Vitamin B6 metabolism in Helicobacter pylori Hp P 1b
Subsystem of AGORA2 Helicobacter pylori Hp P 1b, a genome-scale metabolic model of Helicobacter pylori Hp P 1b, version 2.01. It holds 12 reactions and 13 genes.
Reactions are grouped by the subsystem they have in other AGORA2 strains.

reaction | equation | compartment | EC | gene rule | PMID
Erythrose 4-phosphate dehydrogenase | D-Erythrose 4-phosphate + H2O + NAD+ <-> 4-Phospho-D-erythronate + 2 H+ + NADH | cytoplasm | 1.2.1.72 | 992098.3.1241.peg or 992098.3.1633.peg | -
Erythronate 4-phosphate (4per) dehydrogenase | 4-Phospho-D-erythronate + NAD+ <-> H+ + NADH + 2-Oxo-3-hydroxy-4-phosphobutanoate | cytoplasm | 1.1.1.290 | 992098.3.334_4.peg or 992098.3.749_4.peg | -
O-Phospho-4-hydroxy-L-threonine:2-oxoglutarate aminotransferase | L-glutamate + 2-Oxo-3-hydroxy-4-phosphobutanoate <-> 2-Oxoglutarate + O-Phospho-4-hydroxy-L-threonine | cytoplasm | 2.6.1.52 | 992098.3.1041.peg | -
4-Hydroxy-L-threonine synthase | H2O + O-Phospho-4-hydroxy-L-threonine -> 4-Hydroxy-L-threonine + phosphate | cytoplasm | 4.2.3.1 | WP_001117330.1 or AYS57_RS01585 | -
NAD-dependent threonine 4-phosphate dehydrogenase | NAD+ + O-Phospho-4-hydroxy-L-threonine <-> 2-Amino-3-oxo-4-phosphonooxybutyrate + H+ + NADH | cytoplasm | 1.1.1.262 | 992098.3.224_6.peg | -
4-hydroxythreonine-4-phosphate dehydrogenase | 2-Amino-3-oxo-4-phosphonooxybutyrate + H+ -> 3-Amino-2-oxopropyl phosphate + CO2 | cytoplasm | 1.1.1.262 | AYS57_RS01020 or WP_001075001.1 | -
pyridoxine 5-phosphate synthase | 3-Amino-2-oxopropyl phosphate + 1-deoxy-D-xylulose 5-phosphate -> 2 H2O + H+ + Pyridoxine 5-phosphate + phosphate | cytoplasm | 2.6.99.2 | 992098.3.223.peg | -
4-(phosphonooxy)threonine:NAD oxidoreductase | NAD+ + O-Phospho-4-hydroxy-L-threonine <-> 3-Amino-2-oxopropyl phosphate + CO2 + NADH | cytoplasm | - | WP_001075001.1 or AYS57_RS01020 | -
Pyridoxine biosynthesis glutamine amidotransferase | Glyceraldehyde 3-phosphate + L-glutamine + D-ribulose 5-phosphate(2-) -> L-glutamate + 3 H2O + H+ + phosphate + Pyridoxal 5-phosphate | cytoplasm | 2.4.2.- | - | -
Pyridoxamine Kinase | ATP + Pyridoxamine -> ADP + H+ + Pyridoxamine 5-phosphate | cytoplasm | 2.7.1.35 | WP_000261700.1 or AYS57_RS03170 | -
Pyridoxal Kinase | ATP + Pyridoxal -> ADP + H+ + Pyridoxal 5-phosphate | cytoplasm | 2.7.1.35 | AYS57_RS03170 or WP_000261700.1 | -
Pyridoxine Kinase | ATP + Pyridoxine -> ADP + H+ + Pyridoxine 5-phosphate | cytoplasm | 2.7.1.35 | WP_000261700.1 or AYS57_RS03170 | -